# Biosynthesis of cofactors - Elaeis guineensis (African oil palm) (part 1 of 2)
KEGG pathway egu01240
Organism: Elaeis guineensis (African oil palm) (Eukaryotes > Plants > Monocots > Palm family)
Projected from a reference pathway through KEGG orthologs, so not all of it need apply to this organism.
Class: Pathway map

Heme biosynthesis, plants and bacteria, glutamate => heme (module M00121, complete in this genome)
(1) L-Glutamate => L-Glutamyl-tRNA(Glu). tRNA(Glu) + L-Glutamate + ATP <=> L-Glutamyl-tRNA(Glu) + Diphosphate + AMP (R05578, EC 6.1.1.17). Catalysed by glutamyl-tRNA synthetase: 105040133, 105052855, 105059736.
(2) L-Glutamyl-tRNA(Glu) => (S)-4-Amino-5-oxopentanoate. L-Glutamyl-tRNA(Glu) + NADPH + H+ <=> (S)-4-Amino-5-oxopentanoate + tRNA(Glu) + NADP+ (R04109, EC 1.2.1.70). Catalysed by glutamyl-tRNA reductase: 105034558, 105054529.
(3) (S)-4-Amino-5-oxopentanoate => 5-Aminolevulinate. 5-Aminolevulinate <=> (S)-4-Amino-5-oxopentanoate (R02272, EC 5.4.3.8). Catalysed by glutamate-1-semialdehyde 2,1-aminomutase: 105051026, 105061308.
(4) 5-Aminolevulinate => Porphobilinogen. 2 5-Aminolevulinate <=> Porphobilinogen + 2 H2O (R00036, EC 4.2.1.24). Catalysed by porphobilinogen synthase: 105059788.
(5) Porphobilinogen => Hydroxymethylbilane. 4 Porphobilinogen + H2O <=> Hydroxymethylbilane + 4 Ammonia (R00084, EC 2.5.1.61). Catalysed by hydroxymethylbilane synthase: 105049221, 105059855.
(6) Hydroxymethylbilane => Uroporphyrinogen III. Hydroxymethylbilane <=> Uroporphyrinogen III + H2O (R03165, EC 4.2.1.75). Catalysed by uroporphyrinogen-III synthase: 105041388, 105048781.
(7) Uroporphyrinogen III => Coproporphyrinogen III. Uroporphyrinogen III <=> Coproporphyrinogen III + 4 CO2 (R03197, EC 4.1.1.37). Catalysed by uroporphyrinogen decarboxylase: 105040768, 105044798, 105057190.
(8) Coproporphyrinogen III => Protoporphyrinogen IX. Coproporphyrinogen III + Oxygen <=> Protoporphyrinogen IX + 2 CO2 + 2 H2O (R03220, EC 1.3.3.3). Catalysed by coproporphyrinogen III oxidase: 105039768, 105059913.
(9) Protoporphyrinogen IX => Protoporphyrin. Protoporphyrinogen IX + 3 Oxygen <=> Protoporphyrin + 3 Hydrogen peroxide (R03222, EC 1.3.3.4). Catalysed by protoporphyrinogen/coproporphyrinogen III oxidase: 105035555, 105051395.
(10) Protoporphyrin => Heme. Protoporphyrin + Fe2+ <=> Heme + 2 H+ (R00310, EC 4.98.1.1). Catalysed by protoporphyrin/coproporphyrin ferrochelatase: 105038123, 105038882, 105051677.

Phylloquinone biosynthesis, chorismate (+ phytyl-PP) => phylloquinol (module M00932, complete in this genome)
(1) Chorismate <=> Isochorismate (R01717, EC 5.4.4.2). Catalysed by menaquinone-specific isochorismate synthase: 105053482; isochorismate synthase / 2-succinyl-5-enolpyruvyl-6-hydroxy-3-cyclohexene-1-carboxylate synthase / 2-succinyl-6-hydroxy-2,4-cyclohexadiene-1-carboxylate synthase / o-succinylbenzoate synthase: 105061098.
(2) Isochorismate => 2-Succinyl-5-enolpyruvyl-6-hydroxy-3-cyclohexene-1-carboxylate. Isochorismate + 2-Oxoglutarate <=> 2-Succinyl-5-enolpyruvyl-6-hydroxy-3-cyclohexene-1-carboxylate + CO2 (R08165, EC 2.2.1.9). Catalysed by isochorismate synthase / 2-succinyl-5-enolpyruvyl-6-hydroxy-3-cyclohexene-1-carboxylate synthase / 2-succinyl-6-hydroxy-2,4-cyclohexadiene-1-carboxylate synthase / o-succinylbenzoate synthase: 105061098.
(3) 2-Succinyl-5-enolpyruvyl-6-hydroxy-3-cyclohexene-1-carboxylate => (1R,6R)-6-Hydroxy-2-succinylcyclohexa-2,4-diene-1-carboxylate. 2-Succinyl-5-enolpyruvyl-6-hydroxy-3-cyclohexene-1-carboxylate <=> (1R,6R)-6-Hydroxy-2-succinylcyclohexa-2,4-diene-1-carboxylate + Pyruvate (R08166, EC 4.2.99.20). Catalysed by isochorismate synthase / 2-succinyl-5-enolpyruvyl-6-hydroxy-3-cyclohexene-1-carboxylate synthase / 2-succinyl-6-hydroxy-2,4-cyclohexadiene-1-carboxylate synthase / o-succinylbenzoate synthase: 105061098.
(4) (1R,6R)-6-Hydroxy-2-succinylcyclohexa-2,4-diene-1-carboxylate => 2-Succinylbenzoate. 2-Succinylbenzoate + H2O <=> (1R,6R)-6-Hydroxy-2-succinylcyclohexa-2,4-diene-1-carboxylate (R04031, EC 4.2.1.113). Catalysed by isochorismate synthase / 2-succinyl-5-enolpyruvyl-6-hydroxy-3-cyclohexene-1-carboxylate synthase / 2-succinyl-6-hydroxy-2,4-cyclohexadiene-1-carboxylate synthase / o-succinylbenzoate synthase: 105061098.
(5) 2-Succinylbenzoate => 2-Succinylbenzoyl-CoA. ATP + 2-Succinylbenzoate + CoA <=> AMP + Diphosphate + 2-Succinylbenzoyl-CoA (R04030, EC 6.2.1.26). Catalysed by o-succinylbenzoate---CoA ligase: 105060927.
(6) 2-Succinylbenzoyl-CoA => 1,4-Dihydroxy-2-naphthoyl-CoA. 2-Succinylbenzoyl-CoA <=> 1,4-Dihydroxy-2-naphthoyl-CoA + H2O (R07263, EC 4.1.3.36). Catalysed by naphthoate synthase: 105047162.
(7) 1,4-Dihydroxy-2-naphthoyl-CoA => 1,4-Dihydroxy-2-naphthoate. 1,4-Dihydroxy-2-naphthoyl-CoA + H2O <=> 1,4-Dihydroxy-2-naphthoate + CoA (R07262, EC 3.1.2.28). Catalysed by 1,4-dihydroxy-2-naphthoyl-CoA hydrolase: 105035507, 105035778, 105037062.
(8) 1,4-Dihydroxy-2-naphthoate => 2-Carboxy-1,4-naphthoquinone. Reaction R12254. No gene is listed for this step.
(9) 2-Carboxy-1,4-naphthoquinone + Phytyl diphosphate => 2-Phytyl-1,4-naphthoquinone. Phytyl diphosphate + 2-Carboxy-1,4-naphthoquinone <=> 2-Phytyl-1,4-naphthoquinone + Diphosphate + CO2 (R12255, EC 2.5.1.130). Catalysed by 2-carboxy-1,4-naphthoquinone phytyltransferase: 105041933.
(10) 2-Phytyl-1,4-naphthoquinone => Demethylphylloquinol. 2-Phytyl-1,4-naphthoquinone + NADPH + H+ <=> Demethylphylloquinol + NADP+ (R11061, EC 1.6.5.12). Catalysed by demethylphylloquinone reductase: 105034423.
(11) Demethylphylloquinol => Phylloquinol. Demethylphylloquinol + S-Adenosyl-L-methionine <=> Phylloquinol + S-Adenosyl-L-homocysteine (R04994, EC 2.1.1.329). Catalysed by demethylphylloquinol methyltransferase: 105035064.

Riboflavin biosynthesis, plants and bacteria, GTP => riboflavin/FMN/FAD (module M00125, complete in this genome)
(1) GTP => 2,5-Diamino-6-(5-phospho-D-ribosylamino)pyrimidin-4(3H)-one. GTP + 4 H2O <=> Formate + 2,5-Diamino-6-(5-phospho-D-ribosylamino)pyrimidin-4(3H)-one + 2 Orthophosphate (R00425, EC 3.5.4.25). Catalysed by 3,4-dihydroxy 2-butanone 4-phosphate synthase / GTP cyclohydrolase II: 105045732, 105060549.
(2) 2,5-Diamino-6-(5-phospho-D-ribosylamino)pyrimidin-4(3H)-one => 5-Amino-6-(5'-phosphoribosylamino)uracil. 2,5-Diamino-6-(5-phospho-D-ribosylamino)pyrimidin-4(3H)-one + H2O <=> 5-Amino-6-(5'-phosphoribosylamino)uracil + Ammonia (R03459, EC 3.5.4.26). Catalysed by diaminohydroxyphosphoribosylaminopyrimidine deaminase / 5-amino-6-(5-phosphoribosylamino)uracil reductase: 105034441, 105060084.
(3) 5-Amino-6-(5'-phosphoribosylamino)uracil => 5-Amino-6-(5'-phospho-D-ribitylamino)uracil. 5-Amino-6-(5'-phospho-D-ribitylamino)uracil + NADP+ <=> 5-Amino-6-(5'-phosphoribosylamino)uracil + NADPH + H+ (R03458, EC 1.1.1.193). Catalysed by diaminohydroxyphosphoribosylaminopyrimidine deaminase / 5-amino-6-(5-phosphoribosylamino)uracil reductase: 105034441, 105060084.
(4) 5-Amino-6-(5'-phospho-D-ribitylamino)uracil => 5-Amino-6-(1-D-ribitylamino)uracil. 5-Amino-6-(5'-phospho-D-ribitylamino)uracil + H2O <=> 5-Amino-6-(1-D-ribitylamino)uracil + Orthophosphate (R07280, EC 3.1.3.104). Catalysed by FMN hydrolase / 5-amino-6-(5-phospho-D-ribitylamino)uracil phosphatase: 105036728, 105051407; 5-amino-6-(5-phospho-D-ribitylamino)uracil phosphatase: 105054861.
(5) New starting compound: D-Ribulose 5-phosphate => L-3,4-Dihydroxybutan-2-one 4-phosphate. D-Ribulose 5-phosphate <=> L-3,4-Dihydroxybutan-2-one 4-phosphate + Formate (R07281, EC 4.1.99.12). Catalysed by 3,4-dihydroxy 2-butanone 4-phosphate synthase / GTP cyclohydrolase II: 105045732, 105060549.
(6) 5-Amino-6-(1-D-ribitylamino)uracil + L-3,4-Dihydroxybutan-2-one 4-phosphate => 6,7-Dimethyl-8-(D-ribityl)lumazine. 5-Amino-6-(1-D-ribitylamino)uracil + L-3,4-Dihydroxybutan-2-one 4-phosphate <=> 6,7-Dimethyl-8-(D-ribityl)lumazine + 2 H2O + Orthophosphate (R04457, EC 2.5.1.78). Catalysed by 6,7-dimethyl-8-ribityllumazine synthase: 105051526.
(7) 6,7-Dimethyl-8-(D-ribityl)lumazine => Riboflavin. 2 6,7-Dimethyl-8-(D-ribityl)lumazine <=> Riboflavin + 5-Amino-6-(1-D-ribitylamino)uracil (R00066, EC 2.5.1.9). Catalysed by riboflavin synthase: 105047598.
(8) Riboflavin => FMN. ATP + Riboflavin <=> ADP + FMN (R00549, EC 2.7.1.26). Catalysed by riboflavin kinase / FMN hydrolase: 105043940.
(9) FMN => FAD. ATP + FMN <=> Diphosphate + FAD (R00161, EC 2.7.7.2). Catalysed by FAD synthetase: 105054111.

Ascorbate biosynthesis, plants, fructose-6P => ascorbate (module M00114, complete in this genome)
(1) D-Fructose 6-phosphate => D-Mannose 6-phosphate. D-Mannose 6-phosphate <=> D-Fructose 6-phosphate (R00772, EC 5.3.1.8). Catalysed by mannose-6-phosphate isomerase: 105041232, 105048424.
(2) D-Mannose 6-phosphate <=> D-Mannose 1-phosphate (R01818, EC 5.4.2.8). Catalysed by phosphomannomutase: 105054912.
(3) D-Mannose 1-phosphate => GDP-mannose. GTP + D-Mannose 1-phosphate <=> Diphosphate + GDP-mannose (R00885, EC 2.7.7.13). Catalysed by mannose-1-phosphate guanylyltransferase: 105033234, 105046356, 105052174, 105056151, 105056888, 105059585, 140851785.
(4) GDP-mannose <=> GDP-L-galactose (R00889, EC 5.1.3.18). Catalysed by GDP-D-mannose 3', 5'-epimerase: 105046574, 105053413, 105055709, 140851973.
(5) GDP-L-galactose => beta-L-Galactose 1-phosphate. GDP-L-galactose + D-Mannose 1-phosphate <=> beta-L-Galactose 1-phosphate + GDP-mannose (R07678, EC 2.7.7.69). Catalysed by GDP-L-galactose phosphorylase: 105033399, 105036432, 105037736, 105038499, 105041039, 105046718, 105048537.
(6) beta-L-Galactose 1-phosphate => L-Galactose. beta-L-Galactose 1-phosphate + H2O <=> L-Galactose + Orthophosphate (R07674, EC 3.1.3.93). Catalysed by inositol-phosphate phosphatase / L-galactose 1-phosphate phosphatase: 105036034.
(7) L-Galactose => L-Galactono-1,4-lactone. L-Galactose + NAD+ <=> L-Galactono-1,4-lactone + NADH + H+ (R07675, EC 1.1.1.316). Catalysed by L-galactose dehydrogenase: 105055920.
(8) L-Galactono-1,4-lactone => Ascorbate. L-Galactono-1,4-lactone + 2 Ferricytochrome c <=> Ascorbate + 2 Ferrocytochrome c + 2 H+ (R00640, EC 1.3.2.3). Catalysed by L-galactono-1,4-lactone dehydrogenase: 105045546.

Tetrahydrofolate biosynthesis, GTP => THF (module M00126, complete in this genome)
(1) GTP => Formamidopyrimidine nucleoside triphosphate. GTP + H2O <=> Formamidopyrimidine nucleoside triphosphate (R00428, EC 3.5.4.16). Catalysed by GTP cyclohydrolase IA: 105032402, 105033188.
(2) Formamidopyrimidine nucleoside triphosphate => 2,5-Diaminopyrimidine nucleoside triphosphate. Formamidopyrimidine nucleoside triphosphate + H2O <=> 2,5-Diaminopyrimidine nucleoside triphosphate + Formate (R05046, EC 3.5.4.16). Catalysed by GTP cyclohydrolase IA: 105032402, 105033188.
(3) 2,5-Diaminopyrimidine nucleoside triphosphate <=> 2,5-Diamino-6-(5'-triphosphoryl-3',4'-trihydroxy-2'-oxopentyl)-amino-4-oxopyrimidine (R05048, EC 3.5.4.16). Catalysed by GTP cyclohydrolase IA: 105032402, 105033188.
(4) 2,5-Diamino-6-(5'-triphosphoryl-3',4'-trihydroxy-2'-oxopentyl)-amino-4-oxopyrimidine => 7,8-Dihydroneopterin 3'-triphosphate. 7,8-Dihydroneopterin 3'-triphosphate + H2O <=> 2,5-Diamino-6-(5'-triphosphoryl-3',4'-trihydroxy-2'-oxopentyl)-amino-4-oxopyrimidine (R04639, EC 3.5.4.16). Catalysed by GTP cyclohydrolase IA: 105032402, 105033188.
(5) 7,8-Dihydroneopterin 3'-triphosphate => Dihydroneopterin phosphate. Reaction R04638. No gene is listed for this step.
(6) Dihydroneopterin phosphate => 7,8-Dihydroneopterin. Reaction R04621. No gene is listed for this step.
Alternative to steps 5-6: 7,8-Dihydroneopterin 3'-triphosphate => 7,8-Dihydroneopterin. 7,8-Dihydroneopterin 3'-triphosphate + 3 H2O <=> 7,8-Dihydroneopterin + 3 Orthophosphate (R04620, EC 3.1.3.1). Catalysed by alkaline phosphatase D: 105052891.
(7) 7,8-Dihydroneopterin => 6-(Hydroxymethyl)-7,8-dihydropterin. 7,8-Dihydroneopterin <=> Glycolaldehyde + 6-(Hydroxymethyl)-7,8-dihydropterin (R03504, EC 4.1.2.25). Catalysed by 7,8-dihydroneopterin aldolase/epimerase/oxygenase: 105039713, 105059902.
(8) 6-(Hydroxymethyl)-7,8-dihydropterin => 6-Hydroxymethyl-7,8-dihydropterin diphosphate. ATP + 6-(Hydroxymethyl)-7,8-dihydropterin <=> AMP + 6-Hydroxymethyl-7,8-dihydropterin diphosphate (R03503, EC 2.7.6.3). Catalysed by 2-amino-4-hydroxy-6-hydroxymethyldihydropteridine diphosphokinase / dihydropteroate synthase: 105057066.
(9) From the product of step 7: 6-(Hydroxymethyl)-7,8-dihydropterin => Dihydropteroate. 6-(Hydroxymethyl)-7,8-dihydropterin + 4-Aminobenzoate <=> Dihydropteroate + H2O (R03066, EC 2.5.1.15). Catalysed by 2-amino-4-hydroxy-6-hydroxymethyldihydropteridine diphosphokinase / dihydropteroate synthase: 105057066.
(10) From the product of step 8: 6-Hydroxymethyl-7,8-dihydropterin diphosphate => Dihydropteroate. 6-Hydroxymethyl-7,8-dihydropterin diphosphate + 4-Aminobenzoate <=> Diphosphate + Dihydropteroate (R03067, EC 2.5.1.15). Catalysed by 2-amino-4-hydroxy-6-hydroxymethyldihydropteridine diphosphokinase / dihydropteroate synthase: 105057066.
(11) Dihydropteroate => Dihydrofolate. ATP + Dihydropteroate + L-Glutamate <=> ADP + Orthophosphate + Dihydrofolate (R02237, EC 6.3.2.12, 6.3.2.17). Catalysed by folylpolyglutamate synthase: 105056881, 105057666; dihydrofolate synthase: 105040732.
(12) Dihydrofolate <=> Tetrahydrofolate. Tetrahydrofolate + NAD+ <=> Dihydrofolate + NADH + H+ (R00936, EC 1.5.1.3). Catalysed by dihydrofolate reductase / thymidylate synthase: 105046541, 105048636. Alternatively: Tetrahydrofolate + NADP+ <=> Dihydrofolate + NADPH + H+ (R00939, EC 1.5.1.3). Catalysed by dihydrofolate reductase / thymidylate synthase: 105046541, 105048636.

Tocopherol/tocotorienol biosynthesis, homogentisate + phytyl/geranylgeranyl-PP => tocopherol/tocotorienol (module M00112, complete in this genome)
(1) Phytyl diphosphate + Homogentisate => 2-Methyl-6-phytylquinol. Phytyl diphosphate + Homogentisate <=> 2-Methyl-6-phytylquinol + Diphosphate + CO2 (R07500, EC 2.5.1.115). Catalysed by homogentisate phytyltransferase / homogentisate geranylgeranyltransferase: 105050383, 105052944.
(2) 2-Methyl-6-phytylquinol => 2,3-Dimethyl-5-phytylquinol. 2-Methyl-6-phytylquinol + S-Adenosyl-L-methionine <=> 2,3-Dimethyl-5-phytylquinol + S-Adenosyl-L-homocysteine (R07501, EC 2.1.1.295). Catalysed by MPBQ/MSBQ methyltransferase: 105055609.
(3) 2,3-Dimethyl-5-phytylquinol <=> gamma-Tocopherol (R07502, EC 5.5.1.24). Catalysed by tocopherol cyclase: 105040851.
(4) gamma-Tocopherol => alpha-Tocopherol. S-Adenosyl-L-methionine + gamma-Tocopherol <=> S-Adenosyl-L-homocysteine + alpha-Tocopherol (R07236, EC 2.1.1.95). Catalysed by tocopherol O-methyltransferase: 105033221.
(5) From the product of step 1: 2-Methyl-6-phytylquinol <=> delta-Tocopherol (R07503, EC 5.5.1.24). Catalysed by tocopherol cyclase: 105040851.
(6) delta-Tocopherol => beta-Tocopherol. delta-Tocopherol + S-Adenosyl-L-methionine <=> beta-Tocopherol + S-Adenosyl-L-homocysteine (R07504, EC 2.1.1.95). Catalysed by tocopherol O-methyltransferase: 105033221.
(7) From the substrate of step 1: Geranylgeranyl diphosphate + Homogentisate => 6-Geranylgeranyl-2-methylbenzene-1,4-diol. Geranylgeranyl diphosphate + Homogentisate <=> Diphosphate + 6-Geranylgeranyl-2-methylbenzene-1,4-diol + CO2 (R10708, EC 2.5.1.116). Catalysed by homogentisate phytyltransferase / homogentisate geranylgeranyltransferase: 105050383, 105052944.
(8) 6-Geranylgeranyl-2-methylbenzene-1,4-diol => 6-Geranylgeranyl-2,3-dimethylbenzene-1,4-diol. S-Adenosyl-L-methionine + 6-Geranylgeranyl-2-methylbenzene-1,4-diol <=> S-Adenosyl-L-homocysteine + 6-Geranylgeranyl-2,3-dimethylbenzene-1,4-diol (R10710, EC 2.1.1.295). Catalysed by MPBQ/MSBQ methyltransferase: 105055609.
(9) 6-Geranylgeranyl-2,3-dimethylbenzene-1,4-diol => gamma-Tocotrienol. gamma-Tocotrienol <=> 6-Geranylgeranyl-2,3-dimethylbenzene-1,4-diol (R10624, EC 5.5.1.24). Catalysed by tocopherol cyclase: 105040851.
(10) gamma-Tocotrienol => alpha-Tocotrienol. S-Adenosyl-L-methionine + gamma-Tocotrienol <=> S-Adenosyl-L-homocysteine + alpha-Tocotrienol (R10491, EC 2.1.1.95). Catalysed by tocopherol O-methyltransferase: 105033221.
(11) From the product of step 7: 6-Geranylgeranyl-2-methylbenzene-1,4-diol => delta-Tocotrienol. delta-Tocotrienol <=> 6-Geranylgeranyl-2-methylbenzene-1,4-diol (R10623, EC 5.5.1.24). Catalysed by tocopherol cyclase: 105040851.
(12) delta-Tocotrienol => beta-Tocotrienol. S-Adenosyl-L-methionine + delta-Tocotrienol <=> S-Adenosyl-L-homocysteine + beta-Tocotrienol (R10492, EC 2.1.1.95). Catalysed by tocopherol O-methyltransferase: 105033221.

Pyrimidine ribonucleotide biosynthesis, UMP => UDP/UTP,CDP/CTP (module M00052, complete in this genome)
(1) UMP <=> UDP. ATP + UMP <=> ADP + UDP (R00158, EC 2.7.4.14, 2.7.4.22). Catalysed by uridylate kinase: 105038325; UMP-CMP kinase: 105041851, 105043268, 105054924, 105059570.
(2) UDP <=> UTP. ATP + UDP <=> ADP + UTP (R00156, EC 2.7.4.6). Catalysed by nucleoside-diphosphate kinase: 105034341, 105043765, 105047333, 105053002, 105053933.
(3) UTP => CTP. ATP + UTP + Ammonia <=> ADP + Orthophosphate + CTP (R00571, EC 6.3.4.2). Catalysed by CTP synthase: 105039067, 105040684, 105047585, 105052573. Alternatively: ATP + UTP + L-Glutamine + H2O <=> ADP + Orthophosphate + CTP + L-Glutamate (R00573, EC 6.3.4.2). Catalysed by CTP synthase: 105039067, 105040684, 105047585, 105052573.
(4) CTP <=> CDP. ATP + CDP <=> ADP + CTP (R00570, EC 2.7.4.6). Catalysed by nucleoside-diphosphate kinase: 105034341, 105043765, 105047333, 105053002, 105053933.

Coenzyme A biosynthesis, pantothenate => CoA (module M00120, complete in this genome)
(1) Pantothenate => D-4'-Phosphopantothenate. ATP + Pantothenate <=> ADP + D-4'-Phosphopantothenate (R03018, EC 2.7.1.33). Catalysed by type II pantothenate kinase: 105053124.
(2) D-4'-Phosphopantothenate => (R)-4'-Phosphopantothenoyl-L-cysteine. ATP + D-4'-Phosphopantothenate + L-Cysteine <=> AMP + Diphosphate + (R)-4'-Phosphopantothenoyl-L-cysteine (R04230, EC 6.3.2.51). Catalysed by phosphopantothenate---cysteine ligase (ATP): 105060911.
(3) (R)-4'-Phosphopantothenoyl-L-cysteine => Pantetheine 4'-phosphate. (R)-4'-Phosphopantothenoyl-L-cysteine <=> Pantetheine 4'-phosphate + CO2 (R03269, EC 4.1.1.36). Catalysed by phosphopantothenoylcysteine decarboxylase: 105038731, 105051327.
(4) Pantetheine 4'-phosphate => Dephospho-CoA. ATP + Pantetheine 4'-phosphate <=> Diphosphate + Dephospho-CoA (R03035, EC 2.7.7.3). Catalysed by pantetheine-phosphate adenylyltransferase: 105055736, 105058755.
(5) Dephospho-CoA => CoA. ATP + Dephospho-CoA <=> ADP + CoA (R00130, EC 2.7.1.24). Catalysed by dephospho-CoA kinase: 105035737, 105052493.

Biotin biosynthesis, pimeloyl-ACP/CoA => biotin (module M00123, complete in this genome)
(1) Pimeloyl-[acyl-carrier protein] => 8-Amino-7-oxononanoate. Pimeloyl-[acyl-carrier protein] + L-Alanine <=> 8-Amino-7-oxononanoate + Acyl-carrier protein + CO2 (R10124, EC 2.3.1.47). Catalysed by 8-amino-7-oxononanoate synthase: 105043686.
(2) New starting compound: Pimeloyl-CoA => 8-Amino-7-oxononanoate. Pimeloyl-CoA + L-Alanine <=> 8-Amino-7-oxononanoate + CoA + CO2 (R03210, EC 2.3.1.47). Catalysed by 8-amino-7-oxononanoate synthase: 105043686.
(3) 8-Amino-7-oxononanoate => 7,8-Diaminononanoate. S-Adenosyl-L-methionine + 8-Amino-7-oxononanoate <=> S-Adenosyl-4-methylthio-2-oxobutanoate + 7,8-Diaminononanoate (R03231, EC 2.6.1.62). Catalysed by bifunctional dethiobiotin synthetase / spermidine---8-amino-7-oxononanoate transaminase: 105039255.
(4) 7,8-Diaminononanoate => Dethiobiotin. ATP + 7,8-Diaminononanoate + CO2 <=> ADP + Orthophosphate + Dethiobiotin (R03182, EC 6.3.3.3). Catalysed by bifunctional dethiobiotin synthetase / spermidine---8-amino-7-oxononanoate transaminase: 105039255.
(5) Dethiobiotin => Biotin. Dethiobiotin + Sulfur donor + 2 S-Adenosyl-L-methionine + 2 e- + 2 H+ <=> Biotin + 2 L-Methionine + 2 5'-Deoxyadenosine (R01078, EC 2.8.1.6). Catalysed by biotin synthase: 105051431.

Molybdenum cofactor biosynthesis, GTP => molybdenum cofactor (module M00880, complete in this genome)
(1) GTP => (8S)-3',8-Cyclo-7,8-dihydroguanosine 5'-triphosphate. GTP + S-Adenosyl-L-methionine + Reduced acceptor <=> (8S)-3',8-Cyclo-7,8-dihydroguanosine 5'-triphosphate + 5'-Deoxyadenosine + L-Methionine + Acceptor (R09394, EC 4.1.99.22). Catalysed by GTP 3',8-cyclase: 105039447.
(2) (8S)-3',8-Cyclo-7,8-dihydroguanosine 5'-triphosphate => Precursor Z. (8S)-3',8-Cyclo-7,8-dihydroguanosine 5'-triphosphate + H2O <=> Precursor Z + Diphosphate (R11372, EC 4.6.1.17). Catalysed by cyclic pyranopterin monophosphate synthase: 105048348.
(3) Precursor Z => Molybdopterin. Precursor Z + 2 Thiocarboxy-[sulfur-carrier protein] <=> Molybdopterin + 2 Sulfur-carrier protein (R09395, EC 2.8.1.12). Catalysed by molybdopterin synthase catalytic subunit: 105032007, 105050897.
(4) Molybdopterin => Adenylated molybdopterin. ATP + Molybdopterin <=> Diphosphate + Adenylated molybdopterin (R09726, EC 2.7.7.75). Catalysed by gephyrin: 105048838.
(5) Adenylated molybdopterin => Molybdoenzyme molybdenum cofactor. Adenylated molybdopterin + Molybdate <=> Molybdoenzyme molybdenum cofactor + AMP + H2O (R09735, EC 2.10.1.1). Catalysed by gephyrin: 105048838.

Adenine ribonucleotide biosynthesis, IMP => ADP,ATP (module M00049, complete in this genome)
(1) IMP => N6-(1,2-Dicarboxyethyl)-AMP. GTP + IMP + L-Aspartate <=> GDP + Orthophosphate + N6-(1,2-Dicarboxyethyl)-AMP (R01135, EC 6.3.4.4). Catalysed by adenylosuccinate synthase: 105033598, 105034717.
(2) N6-(1,2-Dicarboxyethyl)-AMP => AMP. N6-(1,2-Dicarboxyethyl)-AMP <=> Fumarate + AMP (R01083, EC 4.3.2.2). Catalysed by adenylosuccinate lyase: 105044982.
(3) AMP => ADP. ATP + AMP <=> 2 ADP (R00127, EC 2.7.4.3). Catalysed by adenylate kinase: 105035021, 105035499, 105036661, 105037896, 105049778, 105050085, 105051393, 105053460, 105058903, 140859638; adenylate kinase: 105055136, 105059667.
(4) ADP => ATP. ATP + NDP <=> ADP + Nucleoside triphosphate (R00331, EC 2.7.4.6). Catalysed by nucleoside-diphosphate kinase: 105034341, 105043765, 105047333, 105053002, 105053933.

C1-unit interconversion, prokaryotes (module M00140, complete in this genome)
(1) Tetrahydrofolate => 5,10-Methylenetetrahydrofolate. 5,10-Methylenetetrahydrofolate + Glycine + H2O <=> Tetrahydrofolate + L-Serine (R00945, EC 2.1.2.1). Catalysed by glycine hydroxymethyltransferase: 105034921, 105036886, 105038419, 105038874, 105042733, 105051832.
(2) 5,10-Methylenetetrahydrofolate <=> 5,10-Methenyltetrahydrofolate. 5,10-Methylenetetrahydrofolate + NADP+ <=> 5,10-Methenyltetrahydrofolate + NADPH (R01220, EC 1.5.1.5). Catalysed by methylenetetrahydrofolate dehydrogenase (NADP+) / methenyltetrahydrofolate cyclohydrolase: 105048445, 105052500, 105055076, 105059628.
(3) 5,10-Methenyltetrahydrofolate <=> 10-Formyltetrahydrofolate. 5,10-Methenyltetrahydrofolate + H2O <=> 10-Formyltetrahydrofolate + H+ (R01655, EC 3.5.4.9). Catalysed by methylenetetrahydrofolate dehydrogenase (NADP+) / methenyltetrahydrofolate cyclohydrolase: 105048445, 105052500, 105055076, 105059628.
(4) 10-Formyltetrahydrofolate => Tetrahydrofolate. Tetrahydrofolate + Formate + ATP <=> ADP + Orthophosphate + 10-Formyltetrahydrofolate (R00943, EC 6.3.4.3). Catalysed by formate--tetrahydrofolate ligase: 105053130.

Lipoic acid biosynthesis, plants and bacteria, octanoyl-ACP => dihydrolipoyl-E2/H (module M00881, complete in this genome)
(1) Octanoyl-[acp] => [Lipoyl-carrier protein E2]-N6-octanoyl-L-lysine. Octanoyl-[acp] + Lipoyl-carrier protein E2 <=> [Lipoyl-carrier protein E2]-N6-octanoyl-L-lysine + Acyl-carrier protein (R12427, EC 2.3.1.181). Catalysed by lipoyl(octanoyl) transferase: 105060029.
(2) [Lipoyl-carrier protein E2]-N6-octanoyl-L-lysine => Enzyme N6-(dihydrolipoyl)lysine. [Lipoyl-carrier protein E2]-N6-octanoyl-L-lysine + [Fe-S] cluster scaffold protein carrying a [4Fe-4S]2+ cluster + 2 S-Adenosyl-L-methionine + 2 Reduced [2Fe-2S] ferredoxin + 8 H+ <=> Enzyme N6-(dihydrolipoyl)lysine + [Fe-S] cluster scaffold protein + 2 Hydrogen sulfide + 4 Fe2+ + 2 L-Methionine + 2 5'-Deoxyadenosine + 2 Oxidized [2Fe-2S] ferredoxin (R12423, EC 2.8.1.8). Catalysed by lipoyl synthase: 105033851, 105048612.
(3) From the substrate of step 1: Octanoyl-[acp] => [Glycine cleavage system H]-N6-octanoyl-L-lysine. Octanoyl-[acp] + Glycine cleavage system H <=> [Glycine cleavage system H]-N6-octanoyl-L-lysine + Acyl-carrier protein (R12428, EC 2.3.1.181). Catalysed by lipoyl(octanoyl) transferase: 105060029; lipoyl(octanoyl) transferase 2: 105035680.
(4) [Glycine cleavage system H]-N6-octanoyl-L-lysine => Dihydrolipoylprotein. [Glycine cleavage system H]-N6-octanoyl-L-lysine + [Fe-S] cluster scaffold protein carrying a [4Fe-4S]2+ cluster + 2 S-Adenosyl-L-methionine + 2 Reduced [2Fe-2S] ferredoxin + 8 H+ <=> Dihydrolipoylprotein + [Fe-S] cluster scaffold protein + 2 Hydrogen sulfide + 4 Fe2+ + 2 L-Methionine + 2 5'-Deoxyadenosine + 2 Oxidized [2Fe-2S] ferredoxin (R12424, EC 2.8.1.8). Catalysed by lipoyl synthase: 105033851, 105048612.
